Organism: Escherichia coli S88
Category: Metabolite Pathway / Metabolic
Propagated by homology from PW001037

## Summary
Phospholipids are membrane components in E. coli. The major phospholipids of E. coli are phosphatidylethanolamine, phosphatidylglycerol, and cardiolipin. All phospholipids contain sn-glycerol-3-phosphate esterified with fatty acids at the sn-1 and sn-2 positions. The reaction starts from a glycerone phosphate (dihydroxyacetone phosphate) produced in glycolysis. The glycerone phosphate is transformed into an sn-glycerol 3-phosphate (glycerol 3 phosphate) by NADPH-driven glycerol-3-phosphate dehydrogenase. sn-Glycerol 3-phosphate is transformed to a 1-acyl-sn-glycerol 3-phosphate (lysophosphatidic acid). This can be achieved by an sn-glycerol-3-phosphate acyltransferase that interacts either with a long-chain acyl-CoA or with an acyl-[acp]. The 1-acyl-sn-glycerol 3-phosphate is transformed into a 1,2-diacyl-sn-glycerol 3-phosphate (phosphatidic acid) through a 1-acylglycerol-3-phosphate O-acyltransferase. This compound is then converted into a CPD-diacylglycerol through a CTP phosphatidate cytididyltransferase. CPD-diacylglycerol can be transformed either into an L-1-phosphatidylserine or an L-1-phosphatidylglycerol-phosphate through a phosphatidylserine synthase or a phosphatidylglycerophosphate synthase, respectively. The L-1-phosphatidylserine transforms into L-1-phosphatidylethanolamine through a phosphatidylserine decarboxylase. On the other hand, L-1-phosphatidylglycerol-phosphate gets transformed into an L-1-phosphatidyl-glycerol through a phosphatidylglycerophosphatase. These 2 products combine to produce a cardiolipin and an ethanolamine. The L-1 phosphatidyl-glycerol can also interact with cardiolipin synthase resulting in a glycerol and a cardiolipin.

## References
PMID 8041620, PMID 9278503, PMID 16738553, PMID 10074094, PMID 6251087, PMID 6997313, PMID 1557036, PMID 2995358, PMID 2002065, PMID 9205837, PMID 3042771, PMID 7610040, PMID 3003065, PMID 8195097, PMID 9097040, PMID 2846511, PMID 8940025

Pathway: Phospholipid Biosynthesis CL(14:0/16:0/18:1(9Z)/14:0) (SMP0603251, PW642347)